combined_model (LewisLabUCSD/celegans_reconciliation): pyrimidine metabolism, purine and pyrimidine metabolism
Organism: an organism or community that the file does not name
10 reactions and 6 genes.

- H2O + Cytidine <-> ammonia + Uridine in the cytosol. Cytidine deaminase (EC 3.5.4.5), encoded by (cdd-1) or (cdd-2). proteins: C47D2.2, F49E8.4
- ATP + UMP -> H+ + ADP + UDP in the cytosol. UMPKI_RXN_c (EC 2.7.4.14), encoded by (F40F8.1) or (C29F7.3). proteins: F40F8.1, C29F7.3
- ATP + UMP -> H+ + ADP + UDP in the nucleus. UMPKI_RXN_n (EC 2.7.4.14), encoded by C29F7.3. proteins: C29F7.3
- Diphosphate + UMP <-> 5-Phospho-alpha-D-ribose 1-diphosphate + Uracil in the cytosol. Uracil phosphoribosyltransferase (EC 2.4.2.9), encoded by (R12E2.11) or (umps-1). proteins: R12E2.11, T07C4.1
- Diphosphate + UMP <-> 5-Phospho-alpha-D-ribose 1-diphosphate + Uracil in the nucleus. Uracil phosphoribosyltransferase (EC 2.4.2.9), encoded by R12E2.11. proteins: R12E2.11
- Diphosphate + UMP <-> 5-Phospho-alpha-D-ribose 1-diphosphate + Uracil in the mitochondrion. Uracil phosphoribosyltransferase (EC 2.4.2.9), encoded by umps-1. proteins: T07C4.1
- ATP + CMP -> H+ + ADP + CDP in the mitochondrion. Cytidylate kinase (EC 2.7.4.14), encoded by (C29F7.3) or (F40F8.1). proteins: C29F7.3, F40F8.1
- ATP + CMP -> H+ + ADP + CDP in the nucleus. Cytidylate kinase (EC 2.7.4.14), encoded by C29F7.3. proteins: C29F7.3
- ATP + CMP -> H+ + ADP + CDP in the cytosol. Cytidylate kinase (EC 2.7.4.14), encoded by (C29F7.3) or (F40F8.1). proteins: C29F7.3, F40F8.1
- H2O + Cytidine <-> ammonia + Uridine in the nucleus. Cytidine deaminase (EC 3.5.4.5), encoded by (cdd-1) or (cdd-2). proteins: C47D2.2, F49E8.4

Genes: cdd-1, cdd-2, F40F8.1, C29F7.3, R12E2.11, umps-1